One subsystem of protein (wtscott31/megasphaera-mjr8396c-gem), a genome-scale metabolic model of Bifidobacterium adolescentis: 31 reactions and 1 gene.

1. Galactosylglycerol galactohydrolase, EC 3.2.1.22
   H2O + Galactosylglycerol => Glycerol + Galactose  (cytosol)
   Genes: WP_038445233.1

2. 3-O-alpha-D-Galactosyl-1D-myo-inositol galactohydrolase, EC 3.2.1.22
   H2O + Galactinol => Galactose + L-Inositol  (cytosol)
   Genes: WP_038445233.1

3. Epimelibiose galactohydrolase, EC 3.2.1.22
   H2O + Epimelibiose => Galactose + D-Mannose  (cytosol)
   Genes: WP_038445233.1

4. Melibiitol galactohydrolase, EC 3.2.1.22
   H2O + Melibiitol => Sorbitol + Galactose  (cytosol)
   Genes: WP_038445233.1

5. D-Galactosyl-D-galactosyl-D-glucosyl-N-acylsphingosine, EC 3.2.1.22
   H2O + D-Galactosyl-D-galactosyl-D-glucosyl-N-acylsphingosine => Galactose + LacCer  (cytosol)
   Genes: WP_038445233.1

6. a-galactosidase (stachyose), EC 3.2.1.22
   H2O + Stachyose => Galactose + Melitose  (cytosol)
   Genes: WP_038445233.1

7. Raffinose galactohydrolase, EC 3.2.1.22
   H2O + Melitose => Sucrose + Galactose  (cytosol)
   Genes: WP_038445233.1

8. Raffinose galactohydrolase, EC 3.2.1.22
   H2O + Melitose => Sucrose + beta D-Galactose  (cytosol)
   Genes: WP_038445233.1

9. Raffinose galactohydrolase, EC 3.2.1.22
   H2O + Melitose => Sucrose + alpha-D-Galactose  (cytosol)
   Genes: WP_038445233.1

10. alpha-galactosidase, putative / melibiase, putative / alpha-D-galactoside galactohydrolase, putative, EC 3.2.1.22
   H2O + Digalactosylceramide <=> Galactose + Cerebroside  (cytosol)
   Genes: WP_038445233.1

11. alpha-galactosidase, putative / melibiase, putative / alpha-D-galactoside galactohydrolase, putative, EC 3.2.1.22
   H2O + DGDG <=> Galactose + MGDG  (cytosol)
   Genes: WP_038445233.1

12. rxn03838, EC 3.2.1.22
   H2O + Manninotriose => Galactose + Melibiose  (cytosol)
   Genes: WP_038445233.1

13. melibiose galactohydrolase, EC 3.2.1.22
   H2O + Melibiose => D-Glucose + Galactose  (cytosol)
   Genes: WP_038445233.1

14. alpha-D-galactosidase, EC 3.2.1.22
   H2O + Melibiose => beta-D-Glucose + alpha-D-Galactose  (cytosol)
   Genes: WP_038445233.1

15. melibiose galactohydrolase, EC 3.2.1.22
   H2O + Melibiose => ALPHA-D-GLUCOSE + alpha-D-Galactose  (cytosol)
   Genes: WP_038445233.1

16. Digalactosylceramide galactohydrolase, EC 3.2.1.22
   H2O + Digalactosylceramide => Galactose + Cerebroside  (cytosol)
   Genes: WP_038445233.1

17. Digalactosyl-diacylglycerol galactohydrolase, EC 3.2.1.22
   H2O + DGDG => Galactose + MGDG  (cytosol)
   Genes: WP_038445233.1

18. Galactosylglycerol galactohydrolase, EC 3.2.1.22
   H2O + Galactosylglycerol => Glycerol + beta D-Galactose  (cytosol)
   Genes: WP_038445233.1

19. Galactosylglycerol galactohydrolase, EC 3.2.1.22
   H2O + Galactosylglycerol => Glycerol + alpha-D-Galactose  (cytosol)
   Genes: WP_038445233.1

20. 1-alpha-D-Galactosyl-myo-inositol galactohydrolase, EC 3.2.1.22
   H2O + Galactinol => L-Inositol + beta D-Galactose  (cytosol)
   Genes: WP_038445233.1

21. 1-alpha-D-Galactosyl-myo-inositol galactohydrolase, EC 3.2.1.22
   H2O + Galactinol => L-Inositol + alpha-D-Galactose  (cytosol)
   Genes: WP_038445233.1

22. Epimelibiose galactohydrolase, EC 3.2.1.22
   H2O + Epimelibiose => alpha-D-Galactose + ALPHA-D-MANNOSE  (cytosol)
   Genes: WP_038445233.1

23. Melibiitol galactohydrolase, EC 3.2.1.22
   H2O + Melibiitol => Sorbitol + beta D-Galactose  (cytosol)
   Genes: WP_038445233.1

24. Melibiitol galactohydrolase, EC 3.2.1.22
   H2O + Melibiitol => Sorbitol + alpha-D-Galactose  (cytosol)
   Genes: WP_038445233.1

25. R03634, EC 3.2.1.22
   H2O + Stachyose => Melitose + beta D-Galactose  (cytosol)
   Genes: WP_038445233.1

26. R03634, EC 3.2.1.22
   H2O + Stachyose => Melitose + alpha-D-Galactose  (cytosol)
   Genes: WP_038445233.1

27. Digalactosylceramide galactohydrolase, EC 3.2.1.22
   H2O + Digalactosylceramide => beta D-Galactose + Cerebroside  (cytosol)
   Genes: WP_038445233.1

28. Digalactosylceramide galactohydrolase, EC 3.2.1.22
   H2O + Digalactosylceramide => Cerebroside + alpha-D-Galactose  (cytosol)
   Genes: WP_038445233.1

29. Digalactosyl-diacylglycerol galactohydrolase, EC 3.2.1.22
   H2O + 2,3-Di-O-acyl-1-O-(6-O-alpha-D-galactosyl-beta-D-galactosyl)-D- glycerol => beta D-Galactose + MGDG  (cytosol)
   Genes: WP_038445233.1

30. Digalactosyl-diacylglycerol galactohydrolase, EC 3.2.1.22
   H2O + 2,3-Di-O-acyl-1-O-(6-O-alpha-D-galactosyl-beta-D-galactosyl)-D- glycerol => MGDG + alpha-D-Galactose  (cytosol)
   Genes: WP_038445233.1

31. R05549, EC 3.2.1.22
   H2O + Manninotriose => Melibiose + alpha-D-Galactose  (cytosol)
   Genes: WP_038445233.1

Subsystem: melibiose degradation